One subsystem of Skeletal Muscle ['T1(81436)'] (ACabbia/tissueModels-distance), a genome-scale metabolic model of an organism or community that the file does not name: 9 reactions and 24 genes.
The model file names no subsystems; reactions are grouped by the subsystem or pathway that their identifiers have in BiGG, VMH, KEGG or MetaCyc, so a group may be only a fragment of its pathway.

- fatty acyl-CoA + sn-glycerol 3-phosphate(2-) -> 1-lysophosphatidic acid + coenzyme A(4-) + 2 proton in the cytoplasm. glycerol-3-phosphate acyltransferase, encoded by HGNC:24865 or HGNC:25193.
- fatty acyl-CoA + 1-lysophosphatidic acid -> coenzyme A(4-) + 6 proton + phosphatidate(2-) in the cytoplasm. 1-acylglycerol-3-phosphate O-acyltransferase 1, encoded by HGNC:20880 or HGNC:20885 or HGNC:20886 or HGNC:25193 or HGNC:324 or HGNC:325 or HGNC:326.
- water + phosphatidate(2-) -> diglyceride + hydrogenphosphate in the cytoplasm. phosphatidic acid phosphatase, encoded by HGNC:9228 or HGNC:9229 or HGNC:9230.
- fatty acyl-CoA + diglyceride -> coenzyme A(4-) + 4 proton + triglyceride in the cytoplasm. diacylglycerol acyltransferase, encoded by HGNC:16940 or HGNC:2843.
- water + triglyceride -> fatty acid anion + diglyceride + proton in the cytoplasm. lipase, encoded by HGNC:1848 or HGNC:18590 or HGNC:6619 or HGNC:6677.
- diglyceride + water -> fatty acid anion + proton + monoglyceride in the cytoplasm. lipase, encoded by HGNC:1848 or HGNC:6677.
- water + monoglyceride -> fatty acid anion + glycerol + proton in the cytoplasm. lipase, encoded by HGNC:17038.
- fatty acyl-CoA + monoglyceride -> coenzyme A(4-) + diglyceride + 4 proton in the cytoplasm. monoacylglycerol acyltransferase, encoded by HGNC:18210 or HGNC:23248.
- water + triglyceride -> fatty acid anion + diglyceride + proton in the extracellular space. lipase, encoded by HGNC:6619 or HGNC:6622 or HGNC:6623 or HGNC:6677 or HGNC:9155 or HGNC:9156.

Genes: HGNC:20880, HGNC:20885, HGNC:20886, HGNC:25193, HGNC:324, HGNC:325, HGNC:326, HGNC:16940, HGNC:2843, HGNC:24865, HGNC:1848, HGNC:18590, HGNC:6619, HGNC:6677, HGNC:17038, HGNC:6622, HGNC:6623, HGNC:9155, HGNC:9156, HGNC:18210, HGNC:23248, HGNC:9228, HGNC:9229, HGNC:9230

Subsystem: Triacylglycerol Synthesis